Pyruvate metabolism in Staphylococcus aureus subsp. aureus N315
Subsystem of Staphylococcus aureus subsp. aureus N315 (matthiaskoenig/cy3sbml), a genome-scale metabolic model of Staphylococcus aureus subsp. aureus N315. It holds 8 reactions and 10 genes.
The model file names no subsystems; reactions are grouped by the subsystem or pathway that their identifiers have in BiGG, VMH, KEGG or MetaCyc, so a group may be only a fragment of its pathway.

reaction | equation | compartment | EC | gene rule | PMID
ACKr: acetate kinase | Acetate + ATP <=> Acetyl phosphate + ADP | cytosol | 2.7.2.1, 2.7.2.15 | SA_RS08630 | -
PTAr: phosphotransacetylase | Acetyl-CoA + Phosphate <=> Acetyl phosphate + Coenzyme A | cytosol | 2.3.1.8 | eutD | -
ACS: acetyl-CoA synthetase | Acetate + ATP + Coenzyme A => Diphosphate + Acetyl-CoA + AMP | cytosol | 6.2.1.1 | SA_RS13745 and SA_RS08765 | -
PFL: pyruvate formate lyase | Pyruvate + Coenzyme A <=> Acetyl-CoA + Formate | cytosol | 2.3.1.54 | SA_RS01275 | -
ALCD2x: alcohol dehydrogenase (ethanol) | Ethanol + Nicotinamide adenine dinucleotide <=> H+ + Nicotinamide adenine dinucleotide - reduced + Acetaldehyde | cytosol | 1.1.1.1, 1.1.1.71 | adhP | -
ACALD: acetaldehyde dehydrogenase (acetylating) | Nicotinamide adenine dinucleotide + Acetaldehyde + Coenzyme A => Acetyl-CoA + H+ + Nicotinamide adenine dinucleotide - reduced | cytosol | 1.2.1.10 | SA_RS00885 | -
LDH_D: D-lactate dehydrogenase | Nicotinamide adenine dinucleotide + D-Lactate <=> Pyruvate + H+ + Nicotinamide adenine dinucleotide - reduced | cytosol | 1.1.1.28 | SA_RS13255 or SA_RS13445 | -
POX2: Pyruvate Oxidase (2) | H2O + H+ + Pyruvate + 1.5 O2 + Phosphate => CO2 + Acetyl phosphate + 2 Hydrogen peroxide | cytosol | - | SA_RS13340 | -